Exopolysaccharide biosynthesis - Rhodococcoides fascians PBTS 2
KEGG pathway rhs00543
Organism: Rhodococcoides fascians PBTS 2 (Prokaryotes > Bacteria > Actinomycetota > Rhodococcoides)
The steps and any description are KEGG's general ones. This genome's genes are matched to them by orthology.
Class: Metabolism > Glycan biosynthesis and metabolism

[Genes]
maa_2 (A3Q41_02116): Maltose O-acetyltransferase [K03818; EC 2.3.1.-]
wecA (A3Q41_00055): Decaprenyl-phosphate N-acetylglucosaminephosphotransferase [K02851; EC 2.7.8.33, 2.7.8.35]
A3Q41_02115: hypothetical protein [K20999]
pssM (A3Q41_03827): Exopolysaccharide glucosyl ketal-pyruvate-transferase [K13665]
